MetaCyc:methylerythritol phosphate pathway II in an organism or community that the file does not name
Subsystem of Model Exported from COBRA Toolbox (emilpaulitz/PCM), a genome-scale metabolic model of an organism or community that the file does not name. It holds 15 reactions and 9 genes.

1. CDP-ME_kinase, EC 2.7.1.148
   Adenosine 5-triphosphate + 4-Cytidine_5-diphospho-2-C-methyl-D-erythritol + 0.487221 prot_G00642 => Adenosine 5-diphosphate + H+, proton + 2-Phospho-4-cytidine_5-diphospho-2-C-methyl-D-erythritol  (chloroplast)
   Genes: ATTanz_1_2G26550
   Rhea 18437, 18438; KEGG R05634; MetaNetX MNXR153163

2. 1-deoxy-D-xylulose-5-phosphate_isomeroreductase (reversible), EC 1.1.1.267
   NADPH + H+, proton + 1-Deoxy-D-xylulose_5-phosphate + 2.7315 prot_G01432 => NADP+ + 2-C-Methyl-D-erythritol_4-phosphate  (chloroplast)
   Genes: ATTanz_1_5G62260
   Rhea 13717, 13718; KEGG R05688; MetaNetX MNXR153413

3. 1-deoxy-D-xylulose-5-phosphate_isomeroreductase, EC 1.1.1.267
   NADP+ + 2-C-Methyl-D-erythritol_4-phosphate + 2.7315 prot_G01432 => NADPH + H+, proton + 1-Deoxy-D-xylulose_5-phosphate  (chloroplast)
   Genes: ATTanz_1_5G62260
   Rhea 13717, 13718; KEGG R05688; MetaNetX MNXR153413

4. 1-deoxy-D-xylulose-5-phosphate_synthase, EC 2.2.1.7
   Pyruvate + H+, proton + Glyceraldehyde 3-phosphate + 31.6279 prot_G00704 => 1-Deoxy-D-xylulose_5-phosphate + CO2, carbon dioxide  (chloroplast)
   Genes: ATTanz_1_3G30720
   Rhea 12605, 12606; KEGG R05636; MetaNetX MNXR153417

5. 1-deoxy-D-xylulose-5-phosphate_synthase, EC 2.2.1.7
   Pyruvate + H+, proton + Glyceraldehyde 3-phosphate + 33.4444 prot_G01137 => 1-Deoxy-D-xylulose_5-phosphate + CO2, carbon dioxide  (chloroplast)
   Genes: ATTanz_1_4G22940
   Rhea 12605, 12606; KEGG R05636; MetaNetX MNXR153417

6. (E)-4-hydroxy-3-methylbut-2-enyl-diphosphate synthase, EC 1.17.7.1
   H+, proton + 2 Reduced ferredoxin + 2-C-Methyl-D-erythritol 2 4-cyclodiphosphate + 0.447034 prot_standard => H2O, water + 2 Oxidized ferredoxin + [PR0101] 1-Hydroxy-2-methyl-2-butenyl_4-diphosphate  (chloroplast)
   KEGG R08689; MetaNetX MNXR196167

7. isopentenyl-diphosphate:ferredoxin oxidoreductase, EC 1.17.7.4
   2 H+, proton + 2 Reduced ferredoxin + [PR0101] 1-Hydroxy-2-methyl-2-butenyl_4-diphosphate + 3.3277 prot_G01032 => H2O, water + [PR0101] Isopentenyl_diphosphate + 2 Oxidized ferredoxin  (chloroplast)
   Genes: ATTanz_1_4G41530
   KEGG R05884; MetaNetX MNXR109914

8. isopentenyl-diphosphate Delta3-Delta2-isomerase, EC 5.3.3.2
   [PR0101] Isopentenyl_diphosphate + 0.000255203 prot_G00738 => Dimethylallyl_diphosphate  (chloroplast)
   Genes: ATTanz_1_3G11860
   Rhea 23284, 23285; KEGG R01123; MetaNetX MNXR100796

9. isopentenyl-diphosphate Delta3-Delta2-isomerase (reversible), EC 5.3.3.2
   Dimethylallyl_diphosphate + 0.000255203 prot_G00738 => [PR0101] Isopentenyl_diphosphate  (chloroplast)
   Genes: ATTanz_1_3G11860
   Rhea 23284, 23285; KEGG R01123; MetaNetX MNXR100796

10. isopentenyl-diphosphate Delta3-Delta2-isomerase, EC 5.3.3.2
   [PR0101] Isopentenyl_diphosphate + 0.000259457 prot_G01487 => Dimethylallyl_diphosphate  (chloroplast)
   Genes: ATTanz_1_5G24050
   Rhea 23284, 23285; KEGG R01123; MetaNetX MNXR100796

11. isopentenyl-diphosphate Delta3-Delta2-isomerase (reversible), EC 5.3.3.2
   Dimethylallyl_diphosphate + 0.000259457 prot_G01487 => [PR0101] Isopentenyl_diphosphate  (chloroplast)
   Genes: ATTanz_1_5G24050
   Rhea 23284, 23285; KEGG R01123; MetaNetX MNXR100796

12. dimethylallyl diphosphate:ferredoxin oxidoreductase, EC 1.17.7.4
   2 H+, proton + 2 Reduced ferredoxin + [PR0101] 1-Hydroxy-2-methyl-2-butenyl_4-diphosphate + 3.3277 prot_G01032 => H2O, water + 2 Oxidized ferredoxin + Dimethylallyl_diphosphate  (chloroplast)
   Genes: ATTanz_1_4G41530
   KEGG R08210; MetaNetX MNXR111778

13. 2-C-methyl-D-erythritol 4-phosphate cytidylyltransferase, EC 2.7.7.60
   H+, proton + 2-C-Methyl-D-erythritol_4-phosphate + Cytidine triphosphate + 0.302105 prot_G00533 => Diphosphate, Pyrophosphate + 4-Cytidine_5-diphospho-2-C-methyl-D-erythritol  (chloroplast)
   Genes: ATTanz_1_2G11700
   Rhea 13429, 13430; KEGG R05633; MetaNetX MNXR153215

14. 2-C-methyl-D-erythritol_4-phosphate_cytidylyltransferase (reversible), EC 2.7.7.60
   Diphosphate, Pyrophosphate + 4-Cytidine_5-diphospho-2-C-methyl-D-erythritol + 0.302105 prot_G00533 => H+, proton + 2-C-Methyl-D-erythritol_4-phosphate + Cytidine triphosphate  (chloroplast)
   Genes: ATTanz_1_2G11700
   Rhea 13429, 13430; KEGG R05633; MetaNetX MNXR153215

15. 2-Phospho-4-(cytidine 5'-diphospho)-2-C-methyl-D-erythritol CMP-lyase (cyclizing), EC 4.6.1.12
   2-Phospho-4-cytidine_5-diphospho-2-C-methyl-D-erythritol + 2.29444 prot_G00040 => 2-C-Methyl-D-erythritol 2 4-cyclodiphosphate + Cytidine 5-monophosphate  (chloroplast)
   Genes: ATTanz_1_1G56230
   Rhea 23864, 23865; KEGG R05637; MetaNetX MNXR188381